Gemmata_massiliana (AuReMe/HoloInteract): glycolysis V (Pyrococcus)
Organism: Gemmata massiliana
5 reactions and 7 genes.

1. phosphopyruvate hydratase (2PGADEHYDRAT-RXN)
   2-phospho-D-glycerate ⇌ phosphoenolpyruvate + H2O  (cytosol)
   Genes: SOIL9_RS23640

2. pyruvate kinase (PEPDEPHOS-RXN)
   H+ + phosphoenolpyruvate + ADP → pyruvate + ATP  (cytosol)
   Genes: SOIL9_RS05950

3. 2,3-bisphosphoglycerate-independent phosphoglycerate mutase (3PGAREARR-RXN)
   2-phospho-D-glycerate ⇌ 3-phospho-D-glycerate  (cytosol)
   Genes: (SOIL9_RS40770) or (SOIL9_RS07565)

4. glucose-6-phosphate isomerase (PGLUCISOM-RXN)
   α-D-glucose 6-phosphate ⇌ β-D-fructofuranose 6-phosphate  (cytosol)
   Genes: (SOIL9_RS03335) or (SOIL9_RS07560)

5. triose-phosphate isomerase (TRIOSEPISOMERIZATION-RXN)
   D-glyceraldehyde 3-phosphate ⇌ glycerone phosphate  (cytosol)
   Genes: SOIL9_RS05135